Transport, Inner Membrane in an organism or community that the file does not name
Subsystem of M13_S155.asm1 (Gibbons-Lab/2023_cdiff_venturelli), a genome-scale metabolic model of an organism or community that the file does not name. It holds 68 reactions and 35 genes.
The model file names no subsystems; reactions are grouped by the subsystem or pathway that their identifiers have in BiGG, VMH, KEGG or MetaCyc, so a group may be only a fragment of its pathway.

- 1,2-Diacyl-sn-glycerol (didodecanoyl, n-C12:0) [periplasm] => 1,2-Diacyl-sn-glycerol (didodecanoyl, n-C12:0) [cytosol]. 1,2 diacylglycerol transport via flipping (periplasm to cytoplasm, n-C12:0), no gene assigned.
- 1,2-Diacyl-sn-glycerol (ditetradec-7-enoyl, n-C14:1) [periplasm] => 1,2-Diacyl-sn-glycerol (ditetradec-7-enoyl, n-C14:1) [cytosol]. 1,2 diacylglycerol transport via flipping (periplasm to cytoplasm, n-C14:1), no gene assigned.
- 2-Acyl-sn-glycero-3-phosphoethanolamine (n-C12:0) [periplasm] => 2-Acyl-sn-glycero-3-phosphoethanolamine (n-C12:0) [cytosol]. 2-Acyl-sn-glycero-3-phosphoethanolamine (n-C12:0) transporter via facilitated diffusion (periplasm), no gene assigned.
- 2-Acyl-sn-glycero-3-phosphoglycerol (n-C12:0) [periplasm] => 2-Acyl-sn-glycero-3-phosphoglycerol (n-C12:0) [cytosol]. 2-Acyl-sn-glycero-3-phosphoglycerol (n-C12:0) transporter via facilitated diffusion (periplasm), no gene assigned.
- 2-Acyl-sn-glycero-3-phosphoglycerol (n-C14:0) [periplasm] => 2-Acyl-sn-glycero-3-phosphoglycerol (n-C14:0) [cytosol]. 2-Acyl-sn-glycero-3-phosphoglycerol (n-C14:0) transporter via facilitated diffusion (periplasm), no gene assigned.
- 2-Acyl-sn-glycero-3-phosphoglycerol (n-C16:0) [periplasm] => 2-Acyl-sn-glycero-3-phosphoglycerol (n-C16:0) [cytosol]. 2-Acyl-sn-glycero-3-phosphoglycerol (n-C16:0) transporter via facilitated diffusion (periplasm), no gene assigned.
- 2-Acyl-sn-glycero-3-phosphoglycerol (n-C16:1) [periplasm] => 2-Acyl-sn-glycero-3-phosphoglycerol (n-C16:1) [cytosol]. 2-Acyl-sn-glycero-3-phosphoglycerol (n-C16:1) transporter via facilitated diffusion (periplasm), no gene assigned.
- 2-Acyl-sn-glycero-3-phosphoglycerol (n-C18:0) [periplasm] => 2-Acyl-sn-glycero-3-phosphoglycerol (n-C18:0) [cytosol]. 2-Acyl-sn-glycero-3-phosphoglycerol (n-C18:0) transporter via facilitated diffusion (periplasm), no gene assigned.
- 2-Acyl-sn-glycero-3-phosphoglycerol (n-C18:1) [periplasm] => 2-Acyl-sn-glycero-3-phosphoglycerol (n-C18:1) [cytosol]. 2-Acyl-sn-glycero-3-phosphoglycerol (n-C18:1) transporter via facilitated diffusion (periplasm), no gene assigned.
- 2-Aminoethylphosphonate [periplasm] + ATP [cytosol] + H2O [cytosol] => 2-Aminoethylphosphonate [cytosol] + ADP [cytosol] + H+ [cytosol] + Phosphate [cytosol]. AEP transport via ABC system periplasm, encoded by M13_S155_k141_71_114 and M13_S155_k141_71_115.
- D-Alanyl-D-alanine [periplasm] + ATP [cytosol] + H2O [cytosol] => ADP [cytosol] + D-Alanyl-D-alanine [cytosol] + H+ [cytosol] + Phosphate [cytosol]. D-alanyl-D-alanine (DalaDala) transport via ABC system (periplasm), encoded by M13_S155_k141_50_20 or M13_S155_k141_84_118 or (M13_S155_k141_50_20 and M13_S155_k141_84_119) or (M13_S155_k141_84_118 and M13_S155_k141_84_120).
- Agmatine [cytosol] + L-Arginine [periplasm] <=> Agmatine [periplasm] + L-Arginine [cytosol]. Arginine/agmatine antiport (periplasm), encoded by M13_S155_k141_144_119 or M13_S155_k141_43_14.
- L-Arginine [periplasm] + ATP [cytosol] + H2O [cytosol] => ADP [cytosol] + L-Arginine [cytosol] + H+ [cytosol] + Phosphate [cytosol]. L-arginine transport via ABC system (periplasm) (EC 3.6.3.21), encoded by M13_S155_k141_50_210 or M13_S155_k141_7_50.
- L-Aspartate [periplasm] + ATP [cytosol] + H2O [cytosol] => ADP [cytosol] + L-Aspartate [cytosol] + H+ [cytosol] + Phosphate [cytosol]. L-aspartate transport via ABC system (periplasm) (EC 3.6.3.21), encoded by M13_S155_k141_50_210.
- (R)-3-Hydroxybutanoate [periplasm] + H+ [periplasm] => (R)-3-Hydroxybutanoate [cytosol] + H+ [cytosol]. Transport of (r)-3-hydroxybutanoate [extraorganism-cytosol](passive), encoded by M13_S155_k141_50_72.
- (R)-3-Hydroxybutanoate [periplasm] <=> (R)-3-Hydroxybutanoate [cytosol]. R 3 Hydroxy acid transport diffusion C40   periplasm, no gene assigned.
- Cellobiose [extracellular space] + Phosphoenolpyruvate [cytosol] => 6-Phospho-beta-D-glucosyl-(1,4)-D-glucose [cytosol] + Pyruvate [cytosol]. Cellobiose transport via PEPPyr PTS, encoded by M13_S155_k141_93_49 or M13_S155_k141_93_54 or (M13_S155_k141_85_38 and M13_S155_k141_93_51 and M13_S155_k141_93_52).
- ATP [cytosol] + Cys Gly [periplasm] + H2O [cytosol] => ADP [cytosol] + Cys Gly [cytosol] + H+ [cytosol] + Phosphate [cytosol]. L-Cysteinylglycine (Cys-Gly) transport via ABC system (periplasm), encoded by M13_S155_k141_50_20 or M13_S155_k141_84_118 or (M13_S155_k141_50_20 and M13_S155_k141_84_119).
- ATP [cytosol] + Choline [periplasm] + H2O [cytosol] => ADP [cytosol] + Choline [cytosol] + H+ [cytosol] + Phosphate [cytosol]. Choline transport via ABC system (periplasm), encoded by M13_S155_k141_50_53 or M13_S155_k141_51_3.
- CO2 [periplasm] <=> CO2 [cytosol]. CO2 transporter via diffusion (periplasm), spontaneous (no gene).
- Carbon monoxide [periplasm] <=> Carbon monoxide [cytosol]. Co transport via diffusion (periplasm to cytosol), spontaneous (no gene).
- D-Alanine [periplasm] + H+ [periplasm] => D-Alanine [cytosol] + H+ [cytosol]. D-alanine transport in via proton symport (periplasm), no gene assigned.
- Meso-2,6-Diaminoheptanedioate [periplasm] + ATP [cytosol] + H2O [cytosol] => Meso-2,6-Diaminoheptanedioate [cytosol] + ADP [cytosol] + H+ [cytosol] + Phosphate [cytosol]. M-diaminopimelic acid ABC transport (periplasm), encoded by M13_S155_k141_143_102.
- Flavin adenine dinucleotide oxidized [cytosol] => Flavin adenine dinucleotide oxidized [periplasm]. FAD transporter, periplasm, encoded by M13_S155_k141_93_88.
- ATP [cytosol] + Sn-Glycero-3-phosphoethanolamine [periplasm] + H2O [cytosol] => ADP [cytosol] + Sn-Glycero-3-phosphoethanolamine [cytosol] + H+ [cytosol] + Phosphate [cytosol]. Sn-glycerol-3-phosphoethanolamine transport via ABC system (periplasm), no gene assigned.
- ATP [cytosol] + Glycerophosphoglycerol [periplasm] + H2O [cytosol] => ADP [cytosol] + Glycerophosphoglycerol [cytosol] + H+ [cytosol] + Phosphate [cytosol]. Sn-glycerol-3-phosphoglycerol transport via ABC system (periplasm), no gene assigned.
- ATP [cytosol] + L-Glutamate [periplasm] + H2O [cytosol] => ADP [cytosol] + L-Glutamate [cytosol] + H+ [cytosol] + Phosphate [cytosol]. L-glutamate transport via ABC system (periplasm) (EC 3.6.3.21), encoded by M13_S155_k141_50_210.
- ATP [cytosol] + Glycine betaine [periplasm] + H2O [cytosol] => ADP [cytosol] + Glycine betaine [cytosol] + H+ [cytosol] + Phosphate [cytosol]. Glycine betaine transport via ABC system (periplasm), encoded by M13_S155_k141_50_53 or M13_S155_k141_51_3.
- Guanine [periplasm] + H+ [periplasm] => Guanine [cytosol] + H+ [cytosol]. Guanine transport in via proton symport (periplasm), encoded by M13_S155_k141_84_151.
- Guanine [periplasm] <=> Guanine [cytosol]. Guanine transport via diffusion (periplasm), no gene assigned.
- H2O [periplasm] <=> H2O [cytosol]. H2O transport via diffusion (periplasm), spontaneous (no gene).
- Hydrogen [periplasm] <=> Hydrogen [cytosol]. Hydrogen transport diffusion (periplasm), spontaneous (no gene).
- H+ [periplasm] + Hypoxanthine [periplasm] => H+ [cytosol] + Hypoxanthine [cytosol]. Hypoxanthine transport in via proton symport (periplasm), encoded by M13_S155_k141_84_151.
- Hypoxanthine [periplasm] <=> Hypoxanthine [cytosol]. Hypoxanthine transport (periplasm), no gene assigned.
- ATP [cytosol] + H2O [cytosol] + L-Leucine [periplasm] => ADP [cytosol] + H+ [cytosol] + L-Leucine [cytosol] + Phosphate [cytosol]. L-leucine transport via ABC system (periplasm), encoded by M13_S155_k141_50_210.
- H+ [periplasm] + L-Leucine [periplasm] => H+ [cytosol] + L-Leucine [cytosol]. L-leucine reversible transport via proton symport (periplasm), encoded by M13_S155_k141_144_57 or M13_S155_k141_84_149.
- 2 H+ [periplasm] + L-Malate [periplasm] => 2 H+ [cytosol] + L-Malate [cytosol]. Malate transport via proton symport (2 H) (periplasm), encoded by M13_S155_k141_143_96.
- 2(alpha-D-Mannosyl)-D-glycerate [periplasm] + Phosphoenolpyruvate [cytosol] => 2(alpha-D-Mannosyl-6-phosphate)-D-glycerate [cytosol] + Pyruvate [cytosol]. 2-O-alpha-mannosyl-D-glycerate transport via PEP:Pyr PTS (periplasm), encoded by M13_S155_k141_43_27.
- ATP [cytosol] + H2O [cytosol] + L-Methionine [periplasm] => ADP [cytosol] + H+ [cytosol] + L-Methionine [cytosol] + Phosphate [cytosol]. L-methionine transport via ABC system (periplasm), encoded by M13_S155_k141_13_275 or M13_S155_k141_50_210 or M13_S155_k141_50_234.
- ATP [cytosol] + H2O [cytosol] + 1,2-didodecanoyl-sn-glycerol 3-phosphate [cytosol] => ADP [cytosol] + H+ [cytosol] + 1,2-didodecanoyl-sn-glycerol 3-phosphate [periplasm] + Phosphate [cytosol]. Phosphatidate transport via ABC system (n-C12:0, periplasm), encoded by M13_S155_k141_144_199.
- ATP [cytosol] + H2O [cytosol] + 1,2-ditetradec-7-enoyl-sn-glycerol 3-phosphate [cytosol] => ADP [cytosol] + H+ [cytosol] + 1,2-ditetradec-7-enoyl-sn-glycerol 3-phosphate [periplasm] + Phosphate [cytosol]. Phosphatidate transport via ABC system (n-C14:1, periplasm), encoded by M13_S155_k141_144_199.
- ATP [cytosol] + H2O [cytosol] + Phosphatidylethanolamine (didodecanoyl, n-C12:0) [cytosol] => ADP [cytosol] + H+ [cytosol] + Phosphatidylethanolamine (didodecanoyl, n-C12:0) [periplasm] + Phosphate [cytosol]. Phosphatidylethanolamine transport via ABC system (n-C12:0, periplasm), encoded by M13_S155_k141_144_199.
- ATP [cytosol] + H2O [cytosol] + Phosphatidylglycerol (didodecanoyl, n-C12:0) [cytosol] => ADP [cytosol] + H+ [cytosol] + Phosphatidylglycerol (didodecanoyl, n-C12:0) [periplasm] + Phosphate [cytosol]. Phosphatidylglycerol transport via ABC system (n-C12:0, periplasm), encoded by M13_S155_k141_144_199.
- ATP [cytosol] + H2O [cytosol] + Phosphatidylglycerol (ditetradecanoyl, n-C14:0) [cytosol] => ADP [cytosol] + H+ [cytosol] + Phosphatidylglycerol (ditetradecanoyl, n-C14:0) [periplasm] + Phosphate [cytosol]. Phosphatidylglycerol transport via ABC system (n-C14:0, periplasm), encoded by M13_S155_k141_144_199.
- ATP [cytosol] + H2O [cytosol] + Phosphatidylglycerol (dihexadecanoyl, n-C16:0) [cytosol] => ADP [cytosol] + H+ [cytosol] + Phosphatidylglycerol (dihexadecanoyl, n-C16:0) [periplasm] + Phosphate [cytosol]. Phosphatidylglycerol transport via ABC system (n-C16:0, periplasm), encoded by M13_S155_k141_144_199.
- ATP [cytosol] + H2O [cytosol] + Phosphatidylglycerol (dihexadec-9-enoyl, n-C16:1) [cytosol] => ADP [cytosol] + H+ [cytosol] + Phosphatidylglycerol (dihexadec-9-enoyl, n-C16:1) [periplasm] + Phosphate [cytosol]. Phosphatidylglycerol transport via ABC system (n-C16:1, periplasm), encoded by M13_S155_k141_144_199.
- ATP [cytosol] + H2O [cytosol] + Phosphatidylglycerol (dioctadecanoyl, n-C18:0) [cytosol] => ADP [cytosol] + H+ [cytosol] + Phosphatidylglycerol (dioctadecanoyl, n-C18:0) [periplasm] + Phosphate [cytosol]. Phosphatidylglycerol transport via ABC system (n-C18:0, periplasm), encoded by M13_S155_k141_144_199.
- ATP [cytosol] + H2O [cytosol] + Phosphatidylglycerol (dioctadec-11-enoyl, n-C18:1) [cytosol] => ADP [cytosol] + H+ [cytosol] + Phosphatidylglycerol (dioctadec-11-enoyl, n-C18:1) [periplasm] + Phosphate [cytosol]. Phosphatidylglycerol transport via ABC system (n-C18:1, periplasm), encoded by M13_S155_k141_144_199.
- 3 Sodium [periplasm] + Phosphate [periplasm] => 3 Sodium [cytosol] + Phosphate [cytosol]. Phosphate transport in via three Na+ symporter (periplasm), no gene assigned.
- ATP [cytosol] + H2O [cytosol] + Putrescine [periplasm] => ADP [cytosol] + H+ [cytosol] + Phosphate [cytosol] + Putrescine [cytosol]. Putrescine transport via ABC system (periplasm) (EC 3.6.3.31), encoded by M13_S155_k141_100_96 or M13_S155_k141_51_3.
- 3 hydroxydecanoic acid [periplasm] <=> 3 hydroxydecanoic acid [cytosol]. R 3 Hydroxy acid transport diffusion C100   periplasm, no gene assigned.
- 3 Hydroxy 4Z decenic acid [periplasm] <=> 3 Hydroxy 4Z decenic acid [cytosol]. R 3 Hydroxy acid transport diffusion C101   periplasm, no gene assigned.
- ATP [cytosol] + H2O [cytosol] + Sulfite [periplasm] => ADP [cytosol] + H+ [cytosol] + Phosphate [cytosol] + Sulfite [cytosol]. Sulfite transport via ABC system (periplasm), encoded by M13_S155_k141_144_236 or M13_S155_k141_93_91.
- 2 H+ [periplasm] + Succinate [periplasm] => 2 H+ [cytosol] + Succinate [cytosol]. Succinate transport via proton symport (2 H) (periplasm), encoded by M13_S155_k141_143_96.
- L-Alanine [periplasm] + H+ [periplasm] => L-Alanine [cytosol] + H+ [cytosol]. L-alanine transport in via proton symport (periplasm), encoded by M13_S155_k141_143_187.
- L-Alanine [cytosol] => L-Alanine [periplasm]. L-alanine export via facilited diffusion, no gene assigned.
- ATP [cytosol] + Chromate [periplasm] + H2O [cytosol] => ADP [cytosol] + Chromate [cytosol] + H+ [cytosol] + Phosphate [cytosol]. Chromate transport via ABC system (periplasm), encoded by M13_S155_k141_144_236 or M13_S155_k141_93_91.
- Chromate [cytosol] + H+ [periplasm] => Chromate [periplasm] + H+ [cytosol]. Chromate transport out via proton antiport (cytoplasm to periplasm), no gene assigned.
- ATP [cytosol] + L-Cysteine [cytosol] + H2O [cytosol] => ADP [cytosol] + L-Cysteine [periplasm] + H+ [cytosol] + Phosphate [cytosol]. L-cysteine export via ABC system (cytoplasm to periplasm) (EC 3.6.3.21), encoded by M13_S155_k141_43_17.
- ATP [cytosol] + L-Cysteine [periplasm] + H2O [cytosol] => ADP [cytosol] + L-Cysteine [cytosol] + H+ [cytosol] + Phosphate [cytosol]. L-cysteine uptake via ABC system (periplasm) (EC 3.6.3.21), encoded by M13_S155_k141_143_100 or (M13_S155_k141_143_100 and M13_S155_k141_143_102).
- ATP [cytosol] + Reduced glutathione [cytosol] + H2O [cytosol] => ADP [cytosol] + Reduced glutathione [periplasm] + H+ [cytosol] + Phosphate [cytosol]. Glutathione export via ABC system (cytoplasm to periplasm), encoded by M13_S155_k141_43_17.
- ATP [cytosol] + Reduced glutathione [periplasm] + H2O [cytosol] => ADP [cytosol] + Reduced glutathione [cytosol] + H+ [cytosol] + Phosphate [cytosol]. Reduced glutathione via ABC system (periplasm), encoded by M13_S155_k141_84_119 or (M13_S155_k141_50_20 and M13_S155_k141_84_119).
- ATP [cytosol] + H2O [cytosol] + L-Isoleucine [periplasm] => ADP [cytosol] + H+ [cytosol] + L-Isoleucine [cytosol] + Phosphate [cytosol]. L-isoleucine transport via ABC system (periplasm), encoded by M13_S155_k141_50_210.
- H+ [periplasm] + L-Isoleucine [cytosol] => H+ [cytosol] + L-Isoleucine [periplasm]. L-isoleucine transport out via proton antiport (periplasm), no gene assigned.
- Potassium [cytosol] + Ammonium [periplasm] => Potassium [periplasm] + Ammonium [cytosol]. Ammonium transport out via K+ antiport (periplasm), no gene assigned.
- H+ [periplasm] + Potassium [periplasm] + Nickel [cytosol] => H+ [cytosol] + Potassium [cytosol] + Nickel [periplasm]. Nickel transport out via antiport (periplasm), encoded by M13_S155_k141_134_151.
- ATP [cytosol] + H2O [cytosol] + L-Valine [periplasm] => ADP [cytosol] + H+ [cytosol] + Phosphate [cytosol] + L-Valine [cytosol]. L-valine transport via ABC system (periplasm), encoded by M13_S155_k141_50_210.
- H+ [periplasm] + L-Valine [cytosol] => H+ [cytosol] + L-Valine [periplasm]. L-valine transport out via proton antiport (periplasm), no gene assigned.